Pathway: Valine, leucine and isoleucine biosynthesis - Vibrio cholerae O1 El Tor MS6
KEGG pathway vcs00290
Organism: Vibrio cholerae O1 El Tor MS6 (Prokaryotes > Bacteria > other Gammaproteobacteria > Vibrio)
Genes are placed on KEGG's reference pathway by orthology. The organism may not use every step.
Class: Metabolism > Amino acid metabolism

[Valine/isoleucine biosynthesis, pyruvate => valine / 2-oxobutanoate => isoleucine (module M00019, complete in this genome)]
Step 1: Pyruvate => (S)-2-Acetolactate. (S)-2-Acetolactate + CO2 <=> 2 Pyruvate (R00226, EC 2.2.1.6). Catalysed by acetolactate synthase I/II/III large subunit: MS6_1372, MS6_2213, MS6_2585; acetolactate synthase I/III small subunit: MS6_2212; acetolactate synthase II small subunit: MS6_2586.
Step 2: (S)-2-Acetolactate <=> 3-Hydroxy-3-methyl-2-oxobutanoic acid (R05071, EC 1.1.1.86). Catalysed by ketol-acid reductoisomerase: MS6_0033.
Step 3: 3-Hydroxy-3-methyl-2-oxobutanoic acid <=> (R)-2,3-Dihydroxy-3-methylbutanoate. (R)-2,3-Dihydroxy-3-methylbutanoate + NADP+ <=> 3-Hydroxy-3-methyl-2-oxobutanoic acid + NADPH + H+ (R04440, EC 1.1.1.86). Catalysed by ketol-acid reductoisomerase: MS6_0033.
Alternative to steps 2-3: (S)-2-Acetolactate => (R)-2,3-Dihydroxy-3-methylbutanoate. (R)-2,3-Dihydroxy-3-methylbutanoate + NADP+ <=> (S)-2-Acetolactate + NADPH + H+ (R04439, EC 1.1.1.86). Catalysed by ketol-acid reductoisomerase: MS6_0033.
Step 4: (R)-2,3-Dihydroxy-3-methylbutanoate => 3-Methyl-2-oxobutanoic acid. (R)-2,3-Dihydroxy-3-methylbutanoate <=> 3-Methyl-2-oxobutanoic acid + H2O (R04441, EC 4.2.1.9). Catalysed by dihydroxy-acid dehydratase: MS6_2588.
Step 5: 3-Methyl-2-oxobutanoic acid => L-Valine. L-Valine + 2-Oxoglutarate <=> 3-Methyl-2-oxobutanoic acid + L-Glutamate (R01214, EC 2.6.1.42). Catalysed by branched-chain amino acid aminotransferase: MS6_2587.
Step 6: New starting compound: 2-Oxobutanoate => (S)-2-Aceto-2-hydroxybutanoate. Pyruvate + 2-Oxobutanoate <=> (S)-2-Aceto-2-hydroxybutanoate + CO2 (R08648, EC 2.2.1.6). Catalysed by acetolactate synthase I/II/III large subunit: MS6_1372, MS6_2213, MS6_2585; acetolactate synthase I/III small subunit: MS6_2212; acetolactate synthase II small subunit: MS6_2586.
Step 7: (S)-2-Aceto-2-hydroxybutanoate <=> (R)-3-Hydroxy-3-methyl-2-oxopentanoate (R05069, EC 1.1.1.86). Catalysed by ketol-acid reductoisomerase: MS6_0033.
Step 8: (R)-3-Hydroxy-3-methyl-2-oxopentanoate <=> (R)-2,3-Dihydroxy-3-methylpentanoate. (R)-2,3-Dihydroxy-3-methylpentanoate + NADP+ <=> (R)-3-Hydroxy-3-methyl-2-oxopentanoate + NADPH + H+ (R05068, EC 1.1.1.86). Catalysed by ketol-acid reductoisomerase: MS6_0033.
Step 9: (R)-2,3-Dihydroxy-3-methylpentanoate => (S)-3-Methyl-2-oxopentanoic acid. (R)-2,3-Dihydroxy-3-methylpentanoate <=> (S)-3-Methyl-2-oxopentanoic acid + H2O (R05070, EC 4.2.1.9). Catalysed by dihydroxy-acid dehydratase: MS6_2588.
Step 10: (S)-3-Methyl-2-oxopentanoic acid => L-Isoleucine. L-Isoleucine + 2-Oxoglutarate <=> (S)-3-Methyl-2-oxopentanoic acid + L-Glutamate (R02199, EC 2.6.1.42). Catalysed by branched-chain amino acid aminotransferase: MS6_2587.

[Leucine biosynthesis, 2-oxoisovalerate => 2-oxoisocaproate (module M00432, complete in this genome)]
Step 1: 3-Methyl-2-oxobutanoic acid + Acetyl-CoA => alpha-Isopropylmalate. alpha-Isopropylmalate + CoA <=> Acetyl-CoA + 3-Methyl-2-oxobutanoic acid + H2O (R01213, EC 2.3.3.13). Catalysed by 2-isopropylmalate synthase: MS6_2219.
Step 2: alpha-Isopropylmalate <=> (2R,3S)-3-Isopropylmalate. alpha-Isopropylmalate <=> 2-Isopropylmaleate + H2O (R03968, EC 4.2.1.33). Catalysed by 3-isopropylmalate/(R)-2-methylmalate dehydratase large subunit: MS6_2221; 3-isopropylmalate/(R)-2-methylmalate dehydratase small subunit: MS6_2222. Then: (2R,3S)-3-Isopropylmalate <=> 2-Isopropylmaleate + H2O (R04001, EC 4.2.1.33). Catalysed by 3-isopropylmalate/(R)-2-methylmalate dehydratase large subunit: MS6_2221; 3-isopropylmalate/(R)-2-methylmalate dehydratase small subunit: MS6_2222.
Step 3: (2R,3S)-3-Isopropylmalate => 4-Methyl-2-oxopentanoate. (2R,3S)-3-Isopropylmalate + NAD+ <=> (2S)-2-Isopropyl-3-oxosuccinate + NADH + H+ (R04426, EC 1.1.1.85). Catalysed by 3-isopropylmalate dehydrogenase: MS6_2220. Then: 4-Methyl-2-oxopentanoate + CO2 <=> (2S)-2-Isopropyl-3-oxosuccinate (R01652). Non-enzymatic.

[Isoleucine biosynthesis, pyruvate => 2-oxobutanoate (module M00535, partly present)]
Step 1: Pyruvate => (R)-2-Methylmalate. Reaction R07399. No gene is listed for this step.
Step 2: (R)-2-Methylmalate => 2-Methylmaleate. (R)-2-Methylmalate <=> 2-Methylmaleate + H2O (R03896, EC 4.2.1.35). Catalysed by 3-isopropylmalate/(R)-2-methylmalate dehydratase large subunit: MS6_2221; 3-isopropylmalate/(R)-2-methylmalate dehydratase small subunit: MS6_2222.
Step 3: 2-Methylmaleate => D-erythro-3-Methylmalate. 2-Methylmaleate + H2O <=> D-erythro-3-Methylmalate (R03898, EC 4.2.1.35). Catalysed by 3-isopropylmalate/(R)-2-methylmalate dehydratase large subunit: MS6_2221; 3-isopropylmalate/(R)-2-methylmalate dehydratase small subunit: MS6_2222.
Step 4: D-erythro-3-Methylmalate => 2-Oxobutanoate. 2-Oxobutanoate + CO2 + NADH + H+ <=> D-erythro-3-Methylmalate + NAD+ (R00994, EC 1.1.1.85). Catalysed by 3-isopropylmalate dehydrogenase: MS6_2220.

[Further reactions]
L-Threonine => 2-Oxobutanoate. L-Threonine <=> 2-Oxobutanoate + Ammonia (R00996, EC 4.3.1.19). Catalysed by threonine dehydratase: MS6_2589.
3-Methyl-2-oxobutanoic acid <=> L-Valine. L-Valine + Pyruvate <=> 3-Methyl-2-oxobutanoic acid + L-Alanine (R01215, EC 2.6.1.66). Catalysed by valine--pyruvate aminotransferase: MS6_2597; alanine-synthesizing transaminase: MS6_1734.
L-Leucine <=> 4-Methyl-2-oxopentanoate. L-Leucine + 2-Oxoglutarate <=> 4-Methyl-2-oxopentanoate + L-Glutamate (R01090, EC 2.6.1.42). Catalysed by branched-chain amino acid aminotransferase: MS6_2587.

[Modules complete in this genome]
Valine/isoleucine biosynthesis, pyruvate => valine / 2-oxobutanoate => isoleucine (M00019)
Isoleucine biosynthesis, threonine => 2-oxobutanoate => isoleucine (M00570)
Leucine biosynthesis, 2-oxoisovalerate => 2-oxoisocaproate (M00432)
